Biopterin metabolism in Homo sapiens
Subsystem of blankName (saracardoso/Metabolic_Models), a genome-scale metabolic model of Homo sapiens. It holds 27 reactions and 12 genes.

1. MAR04160, EC 3.5.4.16
   GTP + H2O → 6-[(1S,2R)-1,2-dihydroxy-3-triphosphooxypropyl]-7,8-dihydropterin + formate + H+  (cytosol)
   Genes: GCH1
   Evidence: PMID 10727395
   KEGG R00424; MetaNetX MNXR100453

2. MAR04163, EC 4.2.3.12
   6-[(1S,2R)-1,2-dihydroxy-3-triphosphooxypropyl]-7,8-dihydropterin → 6-pyruvoyltetrahydropterin + triphosphate  (cytosol)
   Genes: PTS
   Evidence: PMID 7493990
   KEGG R04286; MetaNetX MNXR103331

3. MAR04165, EC 1.1.1.153
   6-pyruvoyltetrahydropterin + 2 H+ + 2 NADPH ⇌ 2 NADP+ + tetrahydrobiopterin  (cytosol)
   Genes: SPR
   KEGG R08208

4. MAR04523, EC 1.5.1.34
   dihydrobiopterin + H+ + NADPH ⇌ NADP+ + tetrahydrobiopterin  (cytosol)
   Genes: QDPR
   Evidence: PMID 7317032
   KEGG R01794; MetaNetX MNXR105334, MNXR107173

5. L-Tryptophan, Tetrahydrobiopterin:Oxygen Oxidoreductase (5-Hydroxylating) (MAR02119), EC 1.14.16.4
   O2 + tetrahydrobiopterin + tryptophan → 5-hydroxy-L-tryptophan + dihydrobiopterin + H2O  (cytosol)
   Genes: TPH1 or TPH2 Closed in the default model.

6. MAR08740
   5-methyl-THF + dihydrobiopterin → 5,10-methylene-THF + H+ + tetrahydrobiopterin  (cytosol)
   MetaNetX MNXR97459 Closed in the default model.

7. MAR04166, EC 1.1.1.153, 1.1.1.220
   6-pyruvoyltetrahydropterin + H+ + NADPH → 6-lactoyl-5,6,7,8-tetrahydropterin + NADP+  (cytosol)
   Genes: SPR
   Evidence: PMID 1883349, 2511841
   KEGG R04285; MetaNetX MNXR105367 Closed in the default model.

8. MAR04167, EC 1.1.1.153
   6-lactoyl-5,6,7,8-tetrahydropterin + H+ + NADPH → NADP+ + tetrahydrobiopterin  (cytosol)
   Genes: SPR
   Evidence: PMID 1883349
   KEGG R01813; MetaNetX MNXR105336 Closed in the default model.

9. MAR04816, EC 3.1.3.1
   6-[(1S,2R)-1,2-dihydroxy-3-triphosphooxypropyl]-7,8-dihydropterin + 3 H2O → dihydroneopterin + 2 H+ + 3 Pi  (cytosol)
   Genes: ALPL or ALPP or ALPG or ALPI
   Evidence: PMID 1730777
   KEGG R04620; MetaNetX MNXR95665 Closed in the default model.

10. MAR04817, EC 3.5.4.16
   2,5-diamino-6-(5-triphosphoryl-3,4-trihydroxy-2-oxopentyl)-amino-4-oxopyrimidine ⇌ 6-[(1S,2R)-1,2-dihydroxy-3-triphosphooxypropyl]-7,8-dihydropterin + H2O  (cytosol)
   Genes: GCH1
   Evidence: PMID 10727395
   KEGG R04639; MetaNetX MNXR105370

11. MAR04833, EC 3.5.4.16
   2,5-diaminopyrimidine nucleoside triphosphate + formate + H+ ⇌ formamidopyrimidine nucleoside triphosphate + H2O  (cytosol)
   Genes: GCH1
   Evidence: PMID 10727395
   KEGG R05046; MetaNetX MNXR105382

12. MAR04162, EC 3.5.4.16
   GTP + H2O → 6-[(1S,2R)-1,2-dihydroxy-3-triphosphooxypropyl]-7,8-dihydropterin + formate + H+  (nucleus)
   Genes: GCH1
   Evidence: PMID 10727395
   KEGG R00424; MetaNetX MNXR100453

13. MAR04818, EC 3.5.4.16
   2,5-diamino-6-(5-triphosphoryl-3,4-trihydroxy-2-oxopentyl)-amino-4-oxopyrimidine ⇌ 6-[(1S,2R)-1,2-dihydroxy-3-triphosphooxypropyl]-7,8-dihydropterin + H2O  (nucleus)
   Genes: GCH1
   Evidence: PMID 10727395
   KEGG R04639; MetaNetX MNXR105370

14. MAR08738, EC 4.2.3.12
   6-[(1S,2R)-1,2-dihydroxy-3-triphosphooxypropyl]-7,8-dihydropterin → 6-pyruvoyltetrahydropterin + triphosphate  (nucleus)
   Genes: PTS
   KEGG R04286; MetaNetX MNXR103331

15. MAR08739, EC 1.1.1.153
   6-pyruvoyltetrahydropterin + 2 H+ + 2 NADPH → 2 NADP+ + tetrahydrobiopterin  (nucleus)
   Genes: SPR
   KEGG R08208; MetaNetX MNXR104500

16. MAR04834, EC 3.5.4.16
   2,5-diaminopyrimidine nucleoside triphosphate + formate + H+ ⇌ formamidopyrimidine nucleoside triphosphate + H2O  (nucleus)
   Genes: GCH1
   Evidence: PMID 10727395
   KEGG R05046; MetaNetX MNXR105382

17. MAR04169, EC 3.5.4.16
   GTP + H2O → formamidopyrimidine nucleoside triphosphate  (cytosol)
   Genes: GCH1
   Evidence: PMID 10727395
   KEGG R00428; MetaNetX MNXR105308

18. MAR04170, EC 3.5.4.16
   GTP + H2O → formamidopyrimidine nucleoside triphosphate  (nucleus)
   Genes: GCH1
   Evidence: PMID 10727395
   KEGG R00428; MetaNetX MNXR105308

19. MAR04539, EC 4.2.1.96
   4alpha-hydroxytetrahydrobiopterin ⇌ H2O + O2-4a-cyclic-tetrahydrobiopterin  (cytosol)
   Genes: PCBD2 or PCBD1
   Evidence: PMID 10727395, 8921004, 10727395, 10727395, 10727395
   MetaNetX MNXR103536

20. MAR04541, EC 4.2.1.96
   O2-4a-cyclic-tetrahydrobiopterin ⇌ quinonoid dihydrobiopterin  (cytosol)
   Genes: PCBD2 or PCBD1
   MetaNetX MNXR103715

21. MAR04543, EC 4.2.1.96
   4alpha-hydroxytetrahydrobiopterin ⇌ H2O + quinonoid dihydrobiopterin  (cytosol)
   Genes: PCBD2 or PCBD1
   Evidence: PMID 1988938, 1355046, 10727395
   KEGG R04734; MetaNetX MNXR103474

22. MAR04540, EC 4.2.1.96
   4alpha-hydroxytetrahydrobiopterin ⇌ H2O + O2-4a-cyclic-tetrahydrobiopterin  (nucleus)
   Genes: PCBD2 or PCBD1
   Evidence: PMID 10727395, 8921004, 10727395, 10727395, 10727395
   MetaNetX MNXR103536

23. MAR04542, EC 4.2.1.96
   O2-4a-cyclic-tetrahydrobiopterin ⇌ quinonoid dihydrobiopterin  (nucleus)
   Genes: PCBD2 or PCBD1
   Evidence: PMID 8921004
   MetaNetX MNXR103715

24. MAR04544, EC 4.2.1.96
   4alpha-hydroxytetrahydrobiopterin ⇌ H2O + quinonoid dihydrobiopterin  (nucleus)
   Genes: PCBD2 or PCBD1
   Evidence: PMID 1988938, 1355046, 10727395
   KEGG R04734; MetaNetX MNXR103474

25. MAR04835, EC 3.5.4.16
   2,5-diamino-6-(5-triphosphoryl-3,4-trihydroxy-2-oxopentyl)-amino-4-oxopyrimidine ⇌ 2,5-diaminopyrimidine nucleoside triphosphate  (cytosol)
   Genes: GCH1
   Evidence: PMID 10727395
   KEGG R05048; MetaNetX MNXR105383

26. MAR04836, EC 3.5.4.16
   2,5-diamino-6-(5-triphosphoryl-3,4-trihydroxy-2-oxopentyl)-amino-4-oxopyrimidine ⇌ 2,5-diaminopyrimidine nucleoside triphosphate  (nucleus)
   Genes: GCH1
   Evidence: PMID 10727395
   KEGG R05048; MetaNetX MNXR105383

27. MAR08538, EC 4.2.1.96
   4alpha-hydroxytetrahydrobiopterin → dihydrobiopterin + H2O  (cytosol)
   Genes: PCBD2 or PCBD1
   KEGG R04734; MetaNetX MNXR104802

Genes: GCH1, PTS, SPR, QDPR, PCBD2, PCBD1, ALPL, ALPP, ALPG, ALPI, TPH1, TPH2